Generated from BioCyc Pathway/Genome Database (djinnome/ecol316435-wgscyc): jasmonic acid biosynthesis
Organism: an organism or community that the file does not name
10 reactions.
The model file names no subsystems; reactions are grouped by the subsystem or pathway that their identifiers have in BiGG, VMH, KEGG or MetaCyc, so a group may be only a fragment of its pathway.

- OPC4-3-hydroxyacyl-CoA: C35H52N7O19P3S <=> OPC4-trans-2-enoyl-CoA: C35H50N7O18P3S + H2O: H2O in the CCO-CYTOSOL. RXN-10705, no gene assigned.
- jasmonoyl-CoA: C33H48N7O18P3S + H2O: H2O <=> H+: H + (+)-7-iso-jasmonate: C12H17O3 + coenzyme A: C21H32N7O16P3S in the CCO-CYTOSOL. RXN-10708, no gene assigned.
- OPC4-3-ketoacyl-CoA: C35H50N7O19P3S + coenzyme A: C21H32N7O16P3S <=> acetyl-CoA: C23H34N7O17P3S + jasmonoyl-CoA: C33H48N7O18P3S in the CCO-CYTOSOL. RXN-10701, no gene assigned.
- OPC6-3-ketoacyl-CoA: C37H54N7O19P3S + coenzyme A: C21H32N7O16P3S <=> acetyl-CoA: C23H34N7O17P3S + OPC4-CoA: C35H52N7O18P3S in the CCO-CYTOSOL. RXN-10700, no gene assigned.
- OPC8-3-ketoacyl-CoA: C39H58N7O19P3S + coenzyme A: C21H32N7O16P3S <=> acetyl-CoA: C23H34N7O17P3S + OPC6-CoA: C37H56N7O18P3S in the CCO-CYTOSOL. RXN-10699, no gene assigned.
- OPC4-3-hydroxyacyl-CoA: C35H52N7O19P3S + NAD+: C21H26N7O14P2 <=> OPC4-3-ketoacyl-CoA: C35H50N7O19P3S + NADH: C21H27N7O14P2 + H+: H in the CCO-CYTOSOL. RXN-10703, no gene assigned.
- OPC8-3-hydroxyacyl-CoA: C39H60N7O19P3S + NAD+: C21H26N7O14P2 <=> OPC8-3-ketoacyl-CoA: C39H58N7O19P3S + NADH: C21H27N7O14P2 + H+: H in the CCO-CYTOSOL. RXN-10698, no gene assigned.
- OPC6-3-hydroxyacyl-CoA: C37H56N7O19P3S + NAD+: C21H26N7O14P2 <=> OPC6-3-ketoacyl-CoA: C37H54N7O19P3S + NADH: C21H27N7O14P2 + H+: H in the CCO-CYTOSOL. RXN-10702, no gene assigned.
- OPC6-3-hydroxyacyl-CoA: C37H56N7O19P3S <=> OPC6-trans-2-enoyl-CoA: C37H54N7O18P3S + H2O: H2O in the CCO-CYTOSOL. RXN-10704, no gene assigned.
- OPC8-3-hydroxyacyl-CoA: C39H60N7O19P3S <=> OPC8-trans-2-enoyl-CoA: C39H58N7O18P3S + H2O: H2O in the CCO-CYTOSOL. RXN-10697, no gene assigned.